Organism: Mus musculus
Category: Metabolic
Propagated by homology from PW038978

## Description
A triglyceride (TG, triacylglycerol, TAG, or triacylglyceride) is an ester derived from glycerol and three fatty acids. Triglycerides are the main constituents of body fat in humans and other animals, as well as vegetable fat. They are also present in the blood to enable the bidirectional transference of adipose fat and blood glucose from the liver, and are a major component of human skin oils. (Wikipedia) De novo biosynthesis of triglycerides is also known as the phosphatidic acid pathway, and it is mainly associated with the liver and adipose tissue. All membrane-localized enzymes are coloured dark green in the image. First, dihydroxyacetone phosphate (or glycerone phosphate) from glycolysis is used by the cytosolic enzyme glycerol-3-phosphate dehydrogenase [NAD(+)] to synthesize sn-glycerol 3-phosphate. Second, the mitochondrial outer membrane enzyme glycerol-3-phosphate acyltransferase esterifies an acyl-group to the sn-1 position of sn-glycerol 3-phosphate to form 1-acyl-sn-glycerol 3-phosphate (lysophosphatidic acid or LPA). The next three steps are localized to the endoplasmic reticulum membrane. The enzyme 1-acyl-sn-glycerol-3-phosphate acyltransferase converts LPA into phosphatidic acid (1,2-diacyl-sn-glycerol 3-phosphate) by esterifying an acyl-group to the sn-2 position of the glycerol backbone. Next, magnesium-dependent phosphatidate phosphatase catalyzes the conversion of phosphatidic acid into diacylglycerol. Last, the enzyme diacylglycerol O-acyltransferase synthesizes triacylglycerol from diacylglycerol and a fatty acyl-CoA.

## Reactions among these elements
1. Dihydroxyacetone phosphate + NADH => Glycerol 3-phosphate + NAD; enzyme: Glycerol-3-phosphate dehydrogenase [NAD(+)], cytoplasmic (Gpd1)
2. Anteisoheneicosanoyl-CoA + Glycerol 3-phosphate => Coenzyme A + LysoPA(a-21:0/0:0); enzyme: Glycerol-3-phosphate acyltransferase (Gpam)
3. LysoPA(a-21:0/0:0) + Stearoyl-CoA => Coenzyme A + PA(a-21:0/18:0); enzyme: 1-Acyl-sn-glycerol-3-phosphate acyltransferase (Agpat2)
4. PA(a-21:0/18:0) + Water => DG(a-21:0/18:0/0:0) + Phosphate; enzyme: Phosphatidate phosphatase (Lpin1)
5. DG(a-21:0/18:0/0:0) + Heptadecanoyl-CoA => TG(a-21:0/18:0/17:0) + Coenzyme A; enzyme: Diacylglycerol O-acyltransferase

## Proteins
Glycerol-3-phosphate dehydrogenase [NAD(+)], cytoplasmic (Gpd1, P13707)

## Metabolites
Anteisoheneicosanoyl-CoA; Coenzyme A; DG(a-21:0/18:0/0:0); Dihydroxyacetone phosphate; Glycerol 3-phosphate; Heptadecanoyl-CoA; Hydrogen Ion; LysoPA(a-21:0/0:0); NAD; NADH; PA(a-21:0/18:0); Phosphate; Stearoyl-CoA; TG(a-21:0/18:0/17:0); Water

Pathway: De Novo Triacylglycerol Biosynthesis TG(a-21:0/18:0/17:0) (PW147908)